2702.495 (emmamglass/bacterialvaginosis_interactions): Taurine and hypotaurine metabolism
Organism: Gardnerella vaginalis
3 reactions and 2 genes.
The model file names no subsystems; reactions are grouped by the subsystem or pathway that their identifiers have in BiGG, VMH, KEGG or MetaCyc, so a group may be only a fragment of its pathway.
The model names genes by KEGG entries, such as gva:HMPREF0424_0624. These are probably homologs, not this organism's own genes.

reaction | equation | compartment | EC | gene rule | PMID
rxn34298_c: Acetyl-Coa:Phosphate Acetyltransferase | Acetyl-CoA + Phosphate <=> CoA + Acetylphosphate | cytosol | 2.3.1.8 | gva:HMPREF0424_0624 | -
rxn34299_c: Acetate Kinase (Ec:2.7.2.1) | ATP + Acetate <=> ADP + Acetylphosphate | cytosol | 2.7.2.1, 2.7.2.15 | gva:HMPREF0424_0623 | -
rxn01785_c: Cysteamine:oxygen oxidoreductase | Cysteamine + O2 <=> H+ + Hypotaurine | cytosol | 1.13.11.19 | - | -

Genes: gva:HMPREF0424_0624, gva:HMPREF0424_0623